A KEGG organism pathway
Organism: Rhodococcus sp. DK17 (Prokaryotes > Bacteria > Actinomycetota > Rhodococcus)
Projected from a reference pathway through KEGG orthologs, so not all of it need apply to this organism.
Only part of this genome's gene assignments is listed here.

## Reactions
- GTP => Formamidopyrimidine nucleoside triphosphate. GTP + H2O <=> Formamidopyrimidine nucleoside triphosphate (R00428, EC 3.5.4.16). Catalysed by GTP cyclohydrolase IA: folE (PST05_22480), folE (PST05_37175).
- Formamidopyrimidine nucleoside triphosphate => 2,5-Diaminopyrimidine nucleoside triphosphate. Formamidopyrimidine nucleoside triphosphate + H2O <=> 2,5-Diaminopyrimidine nucleoside triphosphate + Formate (R05046, EC 3.5.4.16). Catalysed by GTP cyclohydrolase IA: folE.
- 2,5-Diaminopyrimidine nucleoside triphosphate <=> 2,5-Diamino-6-(5'-triphosphoryl-3',4'-trihydroxy-2'-oxopentyl)-amino-4-oxopyrimidine (R05048, EC 3.5.4.16). Catalysed by GTP cyclohydrolase IA: folE.
- 2,5-Diamino-6-(5'-triphosphoryl-3',4'-trihydroxy-2'-oxopentyl)-amino-4-oxopyrimidine => 7,8-Dihydroneopterin 3'-triphosphate. 7,8-Dihydroneopterin 3'-triphosphate + H2O <=> 2,5-Diamino-6-(5'-triphosphoryl-3',4'-trihydroxy-2'-oxopentyl)-amino-4-oxopyrimidine (R04639, EC 3.5.4.16). Catalysed by GTP cyclohydrolase IA: folE.
- 7,8-Dihydroneopterin => 6-(Hydroxymethyl)-7,8-dihydropterin. 7,8-Dihydroneopterin <=> Glycolaldehyde + 6-(Hydroxymethyl)-7,8-dihydropterin (R03504, EC 4.1.2.25). Catalysed by 7,8-dihydroneopterin aldolase/epimerase/oxygenase: folB (PST05_22490).
- 6-(Hydroxymethyl)-7,8-dihydropterin => 6-Hydroxymethyl-7,8-dihydropterin diphosphate. ATP + 6-(Hydroxymethyl)-7,8-dihydropterin <=> AMP + 6-Hydroxymethyl-7,8-dihydropterin diphosphate (R03503, EC 2.7.6.3). Catalysed by 2-amino-4-hydroxy-6-hydroxymethyldihydropteridine diphosphokinase: folK (PST05_22495).
- 6-(Hydroxymethyl)-7,8-dihydropterin => Dihydropteroate. 6-(Hydroxymethyl)-7,8-dihydropterin + 4-Aminobenzoate <=> Dihydropteroate + H2O (R03066, EC 2.5.1.15). Catalysed by dihydropteroate synthase: folP (PST05_09295), folP (PST05_22485).
- 6-Hydroxymethyl-7,8-dihydropterin diphosphate => Dihydropteroate. 6-Hydroxymethyl-7,8-dihydropterin diphosphate + 4-Aminobenzoate <=> Diphosphate + Dihydropteroate (R03067, EC 2.5.1.15). Catalysed by dihydropteroate synthase: folP.
- GTP => (8S)-3',8-Cyclo-7,8-dihydroguanosine 5'-triphosphate. GTP + S-Adenosyl-L-methionine + Reduced acceptor <=> (8S)-3',8-Cyclo-7,8-dihydroguanosine 5'-triphosphate + 5'-Deoxyadenosine + L-Methionine + Acceptor (R09394, EC 4.1.99.22). Catalysed by GTP 3',8-cyclase: moaA (PST05_32800).
- 7,8-Dihydroneopterin => 7,8-Dihydroxanthopterin. 7,8-Dihydroneopterin + Oxygen <=> 7,8-Dihydroxanthopterin + Formate + Glycolaldehyde (R11037, EC 1.13.11.81). Catalysed by 7,8-dihydroneopterin aldolase/epimerase/oxygenase: folB.
- 7,8-Dihydroneopterin <=> 7,8-Dihydromonapterin (R11073, EC 5.1.99.8). Catalysed by 7,8-dihydroneopterin aldolase/epimerase/oxygenase: folB.
- Chorismate => 4-Amino-4-deoxychorismate. Chorismate + L-Glutamine <=> 4-Amino-4-deoxychorismate + L-Glutamate (R01716, EC 2.6.1.85). Catalysed by para-aminobenzoate synthetase: pabB (PST05_31085), pabB (PST05_33915).
- 4-Amino-4-deoxychorismate => 4-Aminobenzoate. 4-Amino-4-deoxychorismate <=> 4-Aminobenzoate + Pyruvate (R05553, EC 4.1.3.38). Catalysed by 4-amino-4-deoxychorismate lyase: PST05_09300.

Name of this pathway: Folate biosynthesis - Rhodococcus sp. DK17
KEGG pathway rhdk00790
Class: Metabolism > Metabolism of cofactors and vitamins
